1261058.4 (emmamglass/Gardnerella_Pangenome): Riboflavin metabolism
Organism: Gardnerella vaginalis JCP7276
4 reactions and 3 genes.
The model file names no subsystems; reactions are grouped by the subsystem or pathway that their identifiers have in BiGG, VMH, KEGG or MetaCyc, so a group may be only a fragment of its pathway.
The model names genes by KEGG entries, such as sbr:SY1_23010. These are probably homologs, not this organism's own genes.

reaction | equation | compartment | EC | gene rule | PMID
ATP:riboflavin 5'-phosphotransferase | Riboflavin + ATP <-> FMN + ADP | cytosol | 2.7.1.26 | sbr:SY1_23010 or gvh:HMPREF9231_1208 | -
ATP:FMN adenylyltransferase | ATP + FMN -> FAD + PPi | cytosol | 2.7.7.2 | sbr:SY1_23010 or gvh:HMPREF9231_1208 | -
5-amino-6-(5-phosphoribitylamino)uracil phosphatase | 5-Amino-6--5-phosphoribitylaminouracil + H2O -> 4--1-D-Ribitylamino-5-aminouracil + Phosphate | cytosol | 3.1.3.-, 3.1.3.104 | clt:CM240_0372 | -
FAD nucleotidohydrolase | FAD + H2O -> FMN + AMP + 2 H+ | cytosol | 3.6.1.18, 3.6.1.9 | - | -

Genes: sbr:SY1_23010, gvh:HMPREF9231_1208, clt:CM240_0372